KBase model GCF_000025845.1: Transport, Inner Membrane
Organism: Mycoplasma crocodyli MP145
20 reactions and 13 genes.
The model file names no subsystems; reactions are grouped by the subsystem or pathway that their identifiers have in BiGG, VMH, KEGG or MetaCyc, so a group may be only a fragment of its pathway.

- Phosphoenolpyruvate [cytosol] + GLUM [extracellular space] <=> Pyruvate [cytosol] + D-Glucosamine phosphate [cytosol]. D-glucosamine transport via PEP:Pyr PTS, encoded by MCRO_RS00955.
- Phosphoenolpyruvate [cytosol] + D-Fructose [extracellular space] <=> Pyruvate [cytosol] + D-fructose-1-phosphate [cytosol]. D-fructose transport via PEP:Pyr PTS, encoded by MCRO_RS00955.
- Phosphoenolpyruvate [cytosol] + D-Mannitol [extracellular space] <=> Pyruvate [cytosol] + D-mannitol-1-phosphate [cytosol]. mannitol transport via PEP:Pyr PTS, encoded by MCRO_RS00955.
- Phosphoenolpyruvate [cytosol] + Maltose [extracellular space] <=> Pyruvate [cytosol] + maltose-6-phosphate [cytosol]. maltose transport via PEP:Pyr PTS, encoded by MCRO_RS00955.
- Phosphoenolpyruvate [cytosol] + Sucrose [extracellular space] <=> Pyruvate [cytosol] + 6-Phosphosucrose [cytosol]. sucrose transport via PEP:Pyr PTS, encoded by MCRO_RS00955.
- Phosphoenolpyruvate [cytosol] + Dulcose [extracellular space] <=> Pyruvate [cytosol] + Galactitol 1-phosphate [cytosol]. Galactitol transport via PEP:Pyr PTS, encoded by MCRO_RS00955.
- Phosphoenolpyruvate [cytosol] + N-Acetyl-D-glucosamine [extracellular space] <=> Pyruvate [cytosol] + N-Acetyl-D-glucosamine 6-phosphate [cytosol]. N-Acetyl-D-glucosamine transport via PEP:Pyr PTS, encoded by MCRO_RS00955 and MCRO_RS02950 and MCRO_RS01335.
- Phosphoenolpyruvate [cytosol] + Ursin [extracellular space] <=> Pyruvate [cytosol] + Arbutin-6P [cytosol]. arbutin transport via PEP:Pyr PTS, encoded by MCRO_RS00955.
- Phosphoenolpyruvate [cytosol] + Sorbitol [extracellular space] <=> Pyruvate [cytosol] + Sorbitol 6-phosphate [cytosol]. D-sorbitol transport via PEP:Pyr PTS, encoded by MCRO_RS00955.
- Phosphoenolpyruvate [cytosol] + D-Mannose [extracellular space] <=> Pyruvate [cytosol] + D-mannose-6-phosphate [cytosol]. D-mannose transport via PEP:Pyr PTS, encoded by MCRO_RS02035 and MCRO_RS00955.
- D-Glucose [extracellular space] + Phosphoenolpyruvate [cytosol] <=> Pyruvate [cytosol] + D-glucose-6-phosphate [cytosol]. D-glucose transport via PEP:Pyr PTS, encoded by MCRO_RS00955.
- Phosphoenolpyruvate [cytosol] + TRHL [extracellular space] <=> Pyruvate [cytosol] + Trehalose 6-phosphate [cytosol]. trehalose transport via PEP:Pyr PTS, encoded by MCRO_RS00955.
- H2O [cytosol] + ATP [cytosol] + Spermidine [extracellular space] => ADP [cytosol] + Phosphate [cytosol] + H+ [cytosol] + Spermidine [cytosol]. spermidine transport via ABC system (EC 3.6.3.31), encoded by MCRO_RS01270 and MCRO_RS01265 and MCRO_RS01260.
- H2O [cytosol] + ATP [cytosol] + Putrescine [extracellular space] => ADP [cytosol] + Phosphate [cytosol] + H+ [cytosol] + Putrescine [cytosol]. putrescine transport via ABC system (EC 3.6.3.31), encoded by MCRO_RS01270 and MCRO_RS01265 and MCRO_RS01260.
- H2O [cytosol] + ATP [cytosol] + L-Arabinose [extracellular space] => ADP [cytosol] + Phosphate [cytosol] + H+ [cytosol] + L-Arabinose [cytosol]. L-arabinose transport via ABC system, encoded by MCRO_RS00875 or MCRO_RS00880.
- H2O [cytosol] + ATP [cytosol] + Amylotriose [extracellular space] => ADP [cytosol] + Phosphate [cytosol] + H+ [cytosol] + Amylotriose [cytosol]. ATP phosphohydrolase (disaccharide-importing) (EC 3.6.3.18), encoded by MCRO_RS03675 and MCRO_RS03680 and MCRO_RS03685.
- H2O [cytosol] + ATP [cytosol] + Maltose [extracellular space] => ADP [cytosol] + Phosphate [cytosol] + H+ [cytosol] + Maltose [cytosol]. Maltose-ABC transport (EC 3.6.3.18, 3.6.3.19, 3.A.1.1.-), encoded by MCRO_RS03675 or (MCRO_RS03680 and MCRO_RS03685).
- H2O [cytosol] + ATP [cytosol] + D-Ribose [extracellular space] => ADP [cytosol] + Phosphate [cytosol] + H+ [cytosol] + D-Ribose [cytosol]. monosaccharide-transporting ATPase (EC 3.6.3.17), encoded by MCRO_RS02140.
- H2O [cytosol] + ATP [cytosol] + Maltohexaose [extracellular space] => ADP [cytosol] + Phosphate [cytosol] + H+ [cytosol] + Maltohexaose [cytosol]. maltohexaose transport via ABC system, encoded by MCRO_RS03685 or MCRO_RS03680 or MCRO_RS03675.
- Mn2+ [extracellular space] + H+ [extracellular space] => Mn2+ [cytosol] + H+ [cytosol]. manganese transport in via proton symport (EC 2.A.55.-.-), no gene assigned.

Genes: MCRO_RS00955, MCRO_RS01270, MCRO_RS01265, MCRO_RS01260, MCRO_RS02950, MCRO_RS01335, MCRO_RS00875, MCRO_RS00880, MCRO_RS03675, MCRO_RS03680, MCRO_RS03685, MCRO_RS02035, MCRO_RS02140